Transport, extracellular in Enterococcus faecalis TX0309B (part 2 of 2)
Subsystem of AGORA2 Enterococcus faecalis TX0309B, a genome-scale metabolic model of Enterococcus faecalis TX0309B, version 2.01. It holds 172 reactions and 182 genes.

80. Glycyl-L-phenylalanine transport via ABC system (GLYPHEabc)
   ATP [cytosol] + Glycylphenylalanine [extracellular space] + H2O [cytosol] → ADP [cytosol] + Glycylphenylalanine [cytosol] + H+ [cytosol] + phosphate [cytosol]
   Genes: (HMPREF9507_RS19025 or HMPREF9507_RS14710) or (HMPREF9507_RS14720 or HMPREF9507_RS19015) or (HMPREF9507_RS14715 or HMPREF9507_RS19030) or (HMPREF9507_RS14735 or HMPREF9507_RS19010 or HMPREF9507_RS08350 or HMPREF9507_RS15510 or HMPREF9507_RS18395 or HMPREF9507_RS06655 or HMPREF9507_RS18895 or HMPREF9507_RS16465 or HMPREF9507_RS05345)

81. Glycyl-L-proline transport via ABC system (GLYPROabc)
   ATP [cytosol] + Glycylproline [extracellular space] + H2O [cytosol] → ADP [cytosol] + Glycylproline [cytosol] + H+ [cytosol] + phosphate [cytosol]
   Genes: (HMPREF9507_RS14710 or HMPREF9507_RS19025) or (HMPREF9507_RS14720 or HMPREF9507_RS19015) or (HMPREF9507_RS19030 or HMPREF9507_RS14715) or (HMPREF9507_RS19010 or HMPREF9507_RS14735 or HMPREF9507_RS15510 or HMPREF9507_RS08350 or HMPREF9507_RS18395 or HMPREF9507_RS06655 or HMPREF9507_RS16465 or HMPREF9507_RS18895 or HMPREF9507_RS05345)

82. Glycyl-L-tyrosine transport via ABC system (GLYTYRabc)
   ATP [cytosol] + Glycyl-L-tyrosine [extracellular space] + H2O [cytosol] → ADP [cytosol] + Glycyl-L-tyrosine [cytosol] + H+ [cytosol] + phosphate [cytosol]
   Genes: (HMPREF9507_RS19025 or HMPREF9507_RS14710) or (HMPREF9507_RS19015 or HMPREF9507_RS14720) or (HMPREF9507_RS19030 or HMPREF9507_RS14715) or (HMPREF9507_RS05345 or HMPREF9507_RS14735 or HMPREF9507_RS19010 or HMPREF9507_RS08350 or HMPREF9507_RS15510 or HMPREF9507_RS18395 or HMPREF9507_RS06655 or HMPREF9507_RS18895 or HMPREF9507_RS16465)

83. Glycine Reversible Transport via Proton Symport (GLYt2r)
   Glycine [extracellular space] + H+ [extracellular space] ⇌ Glycine [cytosol] + H+ [cytosol]
   Genes: 749504.3.2545_7.peg

84. guanine transport in via proton symport (GUAt2)
   Guanine [extracellular space] + H+ [extracellular space] → Guanine [cytosol] + H+ [cytosol]

85. H2O Transport via Diffusion (H2Ot)
   H2O [extracellular space] ⇌ H2O [cytosol]

86. Heme transport via ABC system (HEMEti), EC 3.6.3.41
   ATP [cytosol] + H2O [cytosol] + Protoheme [extracellular space] → ADP [cytosol] + H+ [cytosol] + Protoheme [cytosol] + phosphate [cytosol]

87. Mercury (Hg+2) ABC transporter (HG2abc)
   ATP [cytosol] + H2O [cytosol] + Hg2+ [cytosol] → ADP [cytosol] + H+ [cytosol] + Hg2+ [extracellular space] + phosphate [cytosol]
   Genes: HMPREF9507_RS07215 or HMPREF9507_RS14890 or HMPREF9507_RS18165 or HMPREF9507_RS04530

88. L-histidine reversible transport via proton symport (HISt2r)
   H+ [extracellular space] + L-histidine [extracellular space] ⇌ H+ [cytosol] + L-histidine [cytosol]

89. Hydroxymethylpyrimidine transport via ABC (HMPyrABC)
   4-Amino-5-hydroxymethyl-2-methylpyrimidine [extracellular space] + ATP [cytosol] + H2O [cytosol] → 4-Amino-5-hydroxymethyl-2-methylpyrimidine [cytosol] + ADP [cytosol] + H+ [cytosol] + phosphate [cytosol]
   Genes: 749504.3.1757.peg

90. Hypoxanthine Transport (HYXNt)
   Hypoxanthine [extracellular space] ⇌ Hypoxanthine [cytosol]
   Genes: HMPREF9507_RS04255 or HMPREF9507_RS14080

91. L-isoleucine reversible transport via proton symport (ILEt2r)
   H+ [extracellular space] + L-isoleucine [extracellular space] ⇌ H+ [cytosol] + L-isoleucine [cytosol]
   Genes: HMPREF9507_RS17810

92. Lactulose transport via proton symport (LACTLt)
   H+ [extracellular space] + Lactulose [extracellular space] ⇌ H+ [cytosol] + Lactulose [cytosol]

93. lactose transport via ABC system (import) (LCTSabc)
   ATP [cytosol] + H2O [cytosol] + Lactose [extracellular space] → ADP [cytosol] + H+ [cytosol] + Lactose [cytosol] + phosphate [cytosol]

94. L-leucine reversible transport via proton symport (LEUt2r)
   H+ [extracellular space] + L-leucine [extracellular space] ⇌ H+ [cytosol] + L-leucine [cytosol]
   Genes: HMPREF9507_RS17810

95. L-lysine reversible transport via proton symport (LYSt2r)
   H+ [extracellular space] + L-lysine [extracellular space] ⇌ H+ [cytosol] + L-lysine [cytosol]
   Genes: 749504.3.2728_25.peg

96. L-Lactate Reversible Transport via Proton Symport (L_LACt2r)
   H+ [extracellular space] + L-lactate [extracellular space] ⇌ H+ [cytosol] + L-lactate [cytosol]

97. maltohexaose transport via ABC system (MALTHXabc)
   ATP [cytosol] + H2O [cytosol] + Maltohexaose [extracellular space] → ADP [cytosol] + H+ [cytosol] + Maltohexaose [cytosol] + phosphate [cytosol]
   Genes: HMPREF9507_RS07490 or HMPREF9507_RS07495 or HMPREF9507_RS07485

98. Maltotriose transport via ABC system (MALTTRabc), EC 3.6.3
   ATP [cytosol] + H2O [cytosol] + maltotriose [extracellular space] → ADP [cytosol] + H+ [cytosol] + maltotriose [cytosol] + phosphate [cytosol]
   Genes: unknown gene and HMPREF9507_RS07485 and HMPREF9507_RS07495 and HMPREF9507_RS07490

99. maltose transport via ABC system (MALTabc), EC 3.6.3.19
   ATP [cytosol] + H2O [cytosol] + Maltose [extracellular space] → ADP [cytosol] + H+ [cytosol] + Maltose [cytosol] + phosphate [cytosol]
   Genes: (HMPREF9507_RS10430 and HMPREF9507_RS10420 and HMPREF9507_RS10425) or HMPREF9507_RS14580 or (HMPREF9507_RS07485 and HMPREF9507_RS07495 and HMPREF9507_RS07490)

100. maltose transport via PEP:Pyr PTS (MALTpts)
   Maltose [extracellular space] + Phosphoenolpyruvate [cytosol] → Maltose 6-phosphate [cytosol] + Pyruvate [cytosol]
   Genes: (HMPREF9507_RS15675 or HMPREF9507_RS14485) and HMPREF9507_RS08970 and (HMPREF9507_RS14485 or HMPREF9507_RS15675) and unknown gene

101. L-malate reversible transport via proton symport (MALt2r)
   H+ [extracellular space] + L-malate [extracellular space] ⇌ H+ [cytosol] + L-malate [cytosol]

102. mannose transport via ABC transporter (MANabc)
   ATP [cytosol] + H2O [cytosol] + D-Mannose [extracellular space] → ADP [cytosol] + H+ [cytosol] + D-Mannose [cytosol] + phosphate [cytosol]

103. D-mannose transport via PEP:Pyr PTS (MANpts)
   D-Mannose [extracellular space] + Phosphoenolpyruvate [cytosol] → D-Mannose 6-phosphate [cytosol] + Pyruvate [cytosol]
   Genes: (HMPREF9507_RS18650 or HMPREF9507_RS15700 or HMPREF9507_RS19505 or HMPREF9507_RS12895) or ((HMPREF9507_RS19500 or HMPREF9507_RS15705 or HMPREF9507_RS12890 or HMPREF9507_RS18655) and HMPREF9507_RS08970 and unknown gene and (HMPREF9507_RS0103435 or HMPREF9507_RS18660 or HMPREF9507_RS12885 or HMPREF9507_RS11130 or HMPREF9507_RS15710 or HMPREF9507_RS15715) and (HMPREF9507_RS15710 or HMPREF9507_RS12880 or HMPREF9507_RS18670))

104. L-methionyl-L-alanine transport via ABC system (METALAabc)
   ATP [cytosol] + H2O [cytosol] + L-methionyl-L-alanine [extracellular space] → ADP [cytosol] + H+ [cytosol] + L-methionyl-L-alanine [cytosol] + phosphate [cytosol]
   Genes: (HMPREF9507_RS19025 or HMPREF9507_RS14710) or (HMPREF9507_RS19015 or HMPREF9507_RS14720) or (HMPREF9507_RS14715 or HMPREF9507_RS19030) or (HMPREF9507_RS19010 or HMPREF9507_RS14735 or HMPREF9507_RS15510 or HMPREF9507_RS08350 or HMPREF9507_RS18395 or HMPREF9507_RS18895 or HMPREF9507_RS06655 or HMPREF9507_RS16465 or HMPREF9507_RS05345)

105. D-methionine transport via ABC system (METDabc)
   ATP [cytosol] + H2O [cytosol] + D-Methionine [extracellular space] → ADP [cytosol] + H+ [cytosol] + D-Methionine [cytosol] + phosphate [cytosol]
   Genes: (HMPREF9507_RS11975 or HMPREF9507_RS09710 or HMPREF9507_RS19425 or WP_002359679.1) and unknown gene and (HMPREF9507_RS09715 or HMPREF9507_RS11980)

106. L-methionine S-oxide transport via ABC system (METSOX1abc)
   ATP [cytosol] + H2O [cytosol] + L-Methionine Sulfoxide [extracellular space] → ADP [cytosol] + H+ [cytosol] + L-Methionine Sulfoxide [cytosol] + phosphate [cytosol]
   Genes: unknown gene and (HMPREF9507_RS09715 or HMPREF9507_RS11980) and (HMPREF9507_RS11975 or HMPREF9507_RS09710 or HMPREF9507_RS19425 or WP_002359679.1)

107. L-methionine R-oxide transport via ABC system (METSOX2abc)
   ATP [cytosol] + H2O [cytosol] + L-methionine-R-sulfoxide [extracellular space] → ADP [cytosol] + H+ [cytosol] + L-methionine-R-sulfoxide [cytosol] + phosphate [cytosol]
   Genes: (HMPREF9507_RS11975 or HMPREF9507_RS19425 or HMPREF9507_RS09710 or WP_002359679.1) and (HMPREF9507_RS09715 or HMPREF9507_RS11980) and unknown gene

108. L-methionine transport via ABC system (METabc)
   ATP [cytosol] + H2O [cytosol] + L-methionine [extracellular space] → ADP [cytosol] + H+ [cytosol] + L-methionine [cytosol] + phosphate [cytosol]
   Genes: 749504.3.1231_28.peg or 749504.3.1233_26.peg or 749504.3.3022_23.peg

109. Menaquinone Secretion/ Uptake (Menaquinone 8) (MK8t)
   Menaquinone 8 [cytosol] ⇌ Menaquinone 8 [extracellular space]

110. mannitol transport via PEP:Pyr PTS (MNLpts)
   D-Mannitol [extracellular space] + Phosphoenolpyruvate [cytosol] → D-Mannitol 1-phosphate [cytosol] + Pyruvate [cytosol]
   Genes: HMPREF9507_RS08970 and (HMPREF9507_RS11355 or HMPREF9507_RS11375) and (HMPREF9507_RS11355 or HMPREF9507_RS11375) and (HMPREF9507_RS11350 or HMPREF9507_RS11365) and unknown gene

111. manganese transport via ABC system (MNabc), EC 3.6.3.35
   ATP [cytosol] + H2O [cytosol] + Mn2+ [extracellular space] → ADP [cytosol] + H+ [cytosol] + Mn2+ [cytosol] + phosphate [cytosol]
   Genes: HMPREF9507_RS09685 and HMPREF9507_RS09690 and HMPREF9507_RS09680 and unknown gene

112. manganese transport in via proton symport (MNt2)
   H+ [extracellular space] + Mn2+ [extracellular space] → H+ [cytosol] + Mn2+ [cytosol]
   Genes: HMPREF9507_RS08365 or HMPREF9507_RS13120

113. Menaquinone 7 secretion (MQN7te)
   Menaquinone 7 [cytosol] → Menaquinone 7 [extracellular space]

114. Transport of Thf, Extracellular (MTHFTe)
   5-Methyltetrahydrofolate [cytosol] → 5-Methyltetrahydrofolate [extracellular space]

115. Nicotinic acid transport in via ABC transporter (NACabc)
   ATP [cytosol] + H2O [cytosol] + Nicotinate [extracellular space] → ADP [cytosol] + H+ [cytosol] + Nicotinate [cytosol] + phosphate [cytosol]
   Genes: 749504.3.2099.peg

116. Sodium Proton Antiporter (H:Na Is 1:1) (NAt3_1)
   H+ [extracellular space] + Sodium [cytosol] ⇌ H+ [cytosol] + Sodium [extracellular space]
   Genes: (HMPREF9507_RS11635 or HMPREF9507_RS06370) or ((WP_002383673.1 or WP_002363118.1) and (HMPREF9507_RS11635 or HMPREF9507_RS06370))

117. Transport of Ammonium ion (NH4tb), EC 3.2.1.18
   Ammonium [extracellular space] ⇌ Ammonium [cytosol]

118. NMN permease (NMNP)
   NMN [extracellular space] → NMN [cytosol]
   Genes: 749504.3.1044_8.peg

119. O2 transport in via diffusion (O2t5i)
   O2 [extracellular space] → O2 [cytosol]

120. Lead (Pb+2) ABC transporter (PBt)
   ATP [cytosol] + H2O [cytosol] + Lead [cytosol] → ADP [cytosol] + H+ [cytosol] + Lead [extracellular space] + phosphate [cytosol]
   Genes: HMPREF9507_RS14890 or HMPREF9507_RS07215 or HMPREF9507_RS04530 or HMPREF9507_RS18165

121. phosphate transport via ABC system (PIabc), EC 3.6.3.27
   ATP [cytosol] + H2O [cytosol] + phosphate [extracellular space] → ADP [cytosol] + H+ [cytosol] + 2 phosphate [cytosol]
   Genes: (HMPREF9507_RS05515 or HMPREF9507_RS05510) and HMPREF9507_RS05505 and HMPREF9507_RS05500 and (HMPREF9507_RS05495 or HMPREF9507_RS05755)

122. Transport of Orthophosphate (PIt6b), EC 3.2.1.18
   H+ [extracellular space] + phosphate [extracellular space] ⇌ H+ [cytosol] + phosphate [cytosol]
   Genes: HMPREF9507_RS13515

123. Pantothenate transport via ECF transporter (PNTOabc)
   ATP [cytosol] + H2O [cytosol] + (R)-Pantothenate [extracellular space] → ADP [cytosol] + H+ [cytosol] + phosphate [cytosol] + (R)-Pantothenate [cytosol]

124. Diphosphate export via proton symport (PPIt2e)
   H+ [cytosol] + Diphosphate [cytosol] → H+ [extracellular space] + Diphosphate [extracellular space]
   Genes: HMPREF9507_RS13515

125. L-proline transport via ABC system (PROabc)
   ATP [cytosol] + H2O [cytosol] + L-proline [extracellular space] → ADP [cytosol] + H+ [cytosol] + phosphate [cytosol] + L-proline [cytosol]
   Genes: HMPREF9507_RS08790 or HMPREF9507_RS08795

126. Putrescine-ABC transport (PTRCabc), EC 3.6.3.31
   ATP [cytosol] + H2O [cytosol] + Putrescine [extracellular space] → ADP [cytosol] + H+ [cytosol] + phosphate [cytosol] + Putrescine [cytosol]
   Genes: (HMPREF9507_RS08110 or HMPREF9507_RS04640) and unknown genes and (HMPREF9507_RS04650 or HMPREF9507_RS08125) and (HMPREF9507_RS04655 or HMPREF9507_RS08115) and unknown gene and (HMPREF9507_RS08120 or HMPREF9507_RS04645)

127. Pyridoxamine transport via ECF transporter (PYDAMabc)
   ATP [cytosol] + H2O [cytosol] + Pyridoxamine [extracellular space] → ADP [cytosol] + H+ [cytosol] + phosphate [cytosol] + Pyridoxamine [cytosol]

128. Pyridoxine transport via ECF transporter (PYDXNabc)
   ATP [cytosol] + H2O [cytosol] + Pyridoxine [extracellular space] → ADP [cytosol] + H+ [cytosol] + phosphate [cytosol] + Pyridoxine [cytosol]

129. Pyridoxal transport via ECF transporter (PYDXabc)
   ATP [cytosol] + H2O [cytosol] + Pyridoxal [extracellular space] → ADP [cytosol] + H+ [cytosol] + phosphate [cytosol] + Pyridoxal [cytosol]

130. Ubiquinone-8 uptake via ABC transporter (Q8abc)
   ATP [cytosol] + H2O [cytosol] + Ubiquinone-8 [extracellular space] → ADP [cytosol] + H+ [cytosol] + phosphate [cytosol] + Ubiquinone-8 [cytosol]

131. beta-glucuronidase reaction product export R406 (R406te)
   R406 [cytosol] → R406 [extracellular space]

132. R788 (Fostamatinib) transport in via proton symport (R788t2)
   H+ [extracellular space] + R788 (Fostamatinib) [extracellular space] → H+ [cytosol] + R788 (Fostamatinib) [cytosol]

133. riboflavin transport in via proton symport (RIBFLVt2)
   H+ [extracellular space] + Riboflavin [extracellular space] → H+ [cytosol] + Riboflavin [cytosol]
   Genes: HMPREF9507_RS06530

134. Postulated Transport Reaction (r1106)
   Riboflavin [extracellular space] ⇌ Riboflavin [cytosol]
   Genes: 749504.3.716.peg

135. salicin transport via PEP:Pyr PTS (SALCpts)
   Phosphoenolpyruvate [cytosol] + Salicin [extracellular space] → Pyruvate [cytosol] + Salicin 6-phosphate [cytosol]
   Genes: (HMPREF9507_RS04410 or HMPREF9507_RS06215 or HMPREF9507_RS11760) and (HMPREF9507_RS06215 or HMPREF9507_RS04410 or HMPREF9507_RS11760) and HMPREF9507_RS08970 and unknown gene and (HMPREF9507_RS04410 or HMPREF9507_RS06215 or HMPREF9507_RS11760)

136. D sorbitol transport via PEPPyr PTS (SBTpts)
   Phosphoenolpyruvate [cytosol] + D-glucitol [extracellular space] → Pyruvate [cytosol] + D-Sorbitol 6-phosphate [cytosol]
   Genes: HMPREF9507_RS04740 and HMPREF9507_RS08970 and unknown gene and HMPREF9507_RS04750 and HMPREF9507_RS04745

137. L-serine reversible transport via proton symport (SERt2r)
   H+ [extracellular space] + L-serine [extracellular space] ⇌ H+ [cytosol] + L-serine [cytosol]

138. sulfate transport in via proton symport (SO4t2)
   H+ [extracellular space] + sulfate [extracellular space] ⇌ H+ [cytosol] + sulfate [cytosol]
   Genes: HMPREF9507_RS14665 or HMPREF9507_RS10560 or WP_002387339.1 or WP_002380126.1

139. spermidine transport via ABC system (SPMDabc), EC 3.6.3.31
   ATP [cytosol] + H2O [cytosol] + Spermidine [extracellular space] → ADP [cytosol] + H+ [cytosol] + phosphate [cytosol] + Spermidine [cytosol]
   Genes: unknown gene and (HMPREF9507_RS04640 or HMPREF9507_RS08110) and (HMPREF9507_RS04645 or HMPREF9507_RS08120) and unknown gene and (HMPREF9507_RS04655 or HMPREF9507_RS08115) and (HMPREF9507_RS08125 or HMPREF9507_RS04650) and unknown gene

140. succinate transport via proton symport (SUCCt2r)
   H+ [extracellular space] + Succinate [extracellular space] ⇌ H+ [cytosol] + Succinate [cytosol]

141. sucrose transport via PEP:Pyr PTS (SUCpts), EC 2.7.1.69
   Phosphoenolpyruvate [cytosol] + Sucrose [extracellular space] → Pyruvate [cytosol] + Sucrose 6-phosphate [cytosol]
   Genes: unknown gene and (HMPREF9507_RS13550 or HMPREF9507_RS06245) and (HMPREF9507_RS06245 or HMPREF9507_RS13550) and HMPREF9507_RS08970

142. Tetrahydrofolate secretion (THFte)
   5,6,7,8-Tetrahydrofolate [cytosol] → 5,6,7,8-Tetrahydrofolate [extracellular space]

143. thiamine transport via ABC system (THMabc)
   ATP [cytosol] + H2O [cytosol] + Thiamin [extracellular space] → ADP [cytosol] + H+ [cytosol] + phosphate [cytosol] + Thiamin [cytosol]
   Genes: 749504.3.2889.peg

144. Thiamine Transport in via Proton Antiport (THMt3)
   H+ [cytosol] + Thiamin [extracellular space] ⇌ H+ [extracellular space] + Thiamin [cytosol]
   Genes: HMPREF9507_RS12640

145. L-threonine reversible transport via proton symport (THRt2r)
   H+ [extracellular space] + L-threonine [extracellular space] ⇌ H+ [cytosol] + L-threonine [cytosol]

146. Trimethylamine N-oxide transport via proton symport, reversible (TMAOt2r)
   H+ [extracellular space] + Trimethylamine N-oxide [extracellular space] ⇌ H+ [cytosol] + Trimethylamine N-oxide [cytosol]

147. Trimethylamine transport via proton symport, reversible (TMAt2r)
   H+ [extracellular space] + trimethylamine [extracellular space] ⇌ H+ [cytosol] + trimethylamine [cytosol]

148. trehalose transport via PEP:Pyr PTS (TREpts), EC 2.7.1.69
   Phosphoenolpyruvate [cytosol] + Trehalose [extracellular space] → Pyruvate [cytosol] + alpha,alpha-Trehalose 6-phosphate [cytosol]
   Genes: unknown gene and HMPREF9507_RS10380 and HMPREF9507_RS08970 and HMPREF9507_RS10380

149. L-tryptophan reversible transport via proton symport (TRPt2r)
   H+ [extracellular space] + L-tryptophan [extracellular space] ⇌ H+ [cytosol] + L-tryptophan [cytosol]

150. Tyramine transport in via proton symport reversible (TYMt2r)
   H+ [extracellular space] + Tyramine [extracellular space] ⇌ H+ [cytosol] + Tyramine [cytosol]

151. L-tyrosine reversible transport via proton symport (TYRt2r)
   H+ [extracellular space] + L-tyrosine [extracellular space] ⇌ H+ [cytosol] + L-tyrosine [cytosol]
   Genes: 749504.3.219.peg

152. uracil transport in via proton symport (URAt2)
   H+ [extracellular space] + uracil [extracellular space] → H+ [cytosol] + uracil [cytosol]
   Genes: HMPREF9507_RS12640 or WP_002399827.1

153. L-valine reversible transport via proton symport (VALt2r)
   H+ [extracellular space] + L-valine [extracellular space] ⇌ H+ [cytosol] + L-valine [cytosol]
   Genes: HMPREF9507_RS17810

154. xanthine transport in via proton symport (XANt2)
   H+ [extracellular space] + Xanthine [extracellular space] → H+ [cytosol] + Xanthine [cytosol]
   Genes: 749504.3.1904.peg or 749504.3.1962.peg

155. zinc transport via ABC system (ZNabc), EC 3.6.3.5
   ATP [cytosol] + H2O [cytosol] + Zinc [extracellular space] → ADP [cytosol] + H+ [cytosol] + phosphate [cytosol] + Zinc [cytosol]
   Genes: HMPREF9507_RS15535 and HMPREF9507_RS15540 and HMPREF9507_RS15530

156. Major Facilitator (Mfs) Tcdb:2.A.18.6.3 (r1144)
   L-glutamate [extracellular space] + Sodium [extracellular space] → L-glutamate [cytosol] + Sodium [cytosol]
   Genes: HMPREF9507_RS11465

157. Major Facilitator(MFS) TCDB:2.A.1.14.6 (r2137)
   Chloride [extracellular space] ⇌ Chloride [cytosol]
   Genes: HMPREF9507_RS10575

158. 7-Aminoclonazepam transport, reversible, hypothetical reaction (t7ACZP)
   7-Aminoclonazepam [extracellular space] ⇌ 7-Aminoclonazepam [cytosol]

159. 7-Amino Nitrozepam transport, reversible, hypothetical reaction (tANZP)
   7-Amino Nitrozepam [extracellular space] ⇌ 7-Amino Nitrozepam [cytosol]

160. Chloramphenicol transport, reversible, hypothetical reaction (tCAP)
   Chloramphenicol [extracellular space] ⇌ Chloramphenicol [cytosol]

161. Clonazepam transport, reversible, hypothetical reaction (tCZP)
   Clonazepam [extracellular space] ⇌ Clonazepam [cytosol]

162. Nitrosochloramphenicol transport, reversible, hypothetical reaction (tNCAP)
   Nitrosochloramphenicol [extracellular space] ⇌ Nitrosochloramphenicol [cytosol]

163. Nitrazepam transport, reversible, hypothetical reaction (tNZP)
   Nitrazepam, Benzalin, Neozepam [extracellular space] ⇌ Nitrazepam, Benzalin, Neozepam [cytosol]

164. Copper transport via ABC system (Cuabc), EC 3.6.3.4
   ATP [cytosol] + Cu2+ [extracellular space] + H2O [cytosol] → ADP [cytosol] + Cu2+ [cytosol] + H+ [cytosol] + phosphate [cytosol]
   Genes: HMPREF9507_RS14890 or HMPREF9507_RS07215 or WP_002399658.1 or HMPREF9507_RS18165 or HMPREF9507_RS11625 or HMPREF9507_RS04530 or WP_002379171.1

165. Copper export via ATPase (Cut1), EC 3.6.3, 3.6.3.4
   ATP [cytosol] + Cu2+ [cytosol] + H2O [cytosol] → ADP [cytosol] + Cu2+ [extracellular space] + H+ [cytosol] + phosphate [cytosol]
   Genes: WP_002379171.1 or HMPREF9507_RS18165 or WP_002399658.1 or HMPREF9507_RS11625 or HMPREF9507_RS04530 or HMPREF9507_RS14890 or HMPREF9507_RS07215

166. potassium transport via uniport reversible (facilitated diffusion) (Kt1r)
   potassium [extracellular space] ⇌ potassium [cytosol]

167. potassium proton antiporter irreversible (Kt3)
   H+ [extracellular space] + potassium [cytosol] → H+ [cytosol] + potassium [extracellular space]
   Genes: HMPREF9507_RS11640 or HMPREF9507_RS03830

168. ammonium transport out via K+ antiport (NH4t4)
   potassium [cytosol] + Ammonium [extracellular space] → potassium [extracellular space] + Ammonium [cytosol]
   Genes: HMPREF9507_RS10790

169. magnesium transport via ABC system (MG2abc), EC 3.6.3.2
   ATP [cytosol] + H2O [cytosol] + magnesium [extracellular space] → ADP [cytosol] + H+ [cytosol] + magnesium [cytosol] + phosphate [cytosol]

170. magnesium transport in/out via permease (no H+) (MGt5)
   magnesium [cytosol] ⇌ magnesium [extracellular space]
   Genes: HMPREF9507_RS14355

171. D-ribose transport out via ABC system (RIBABCte)
   ATP [cytosol] + H2O [cytosol] + D-ribose [cytosol] → ADP [cytosol] + H+ [cytosol] + phosphate [cytosol] + D-ribose [extracellular space]
   Genes: unknown gene and HMPREF9507_RS04275 and unknown genes

172. D-ribose transport via ABC system (RIBabc), EC 3.6.3.17
   ATP [cytosol] + H2O [cytosol] + D-ribose [extracellular space] → ADP [cytosol] + H+ [cytosol] + phosphate [cytosol] + D-ribose [cytosol]
   Genes: (unknown gene and HMPREF9507_RS04275 and unknown genes or HMPREF9507_RS0103290